Fatty acid elongation in Roseomonas gilardii
Subsystem of KBase model GCF_001941945.1, a genome-scale metabolic model of Roseomonas gilardii. It holds 18 reactions and 14 genes.
The model file names no subsystems; reactions are grouped by the subsystem or pathway that their identifiers have in BiGG, VMH, KEGG or MetaCyc, so a group may be only a fragment of its pathway.

reaction | equation | compartment | EC | gene rule | PMID
rxn03239_c0: (S)-3-Hydroxyhexadecanoyl-CoA:NAD+ oxidoreductase | NAD + (S)-3-Hydroxyhexadecanoyl-CoA ⇌ NADH + H+ + 3-Oxopalmitoyl-CoA | cytosol | 1.1.1.211, 1.1.1.35 | RGI145_RS00960 and RGI145_RS00845 and RGI145_RS00235 | -
rxn02804_c0: myristoyl-CoA:acetylCoA C-myristoyltransferase | Acetyl-CoA + Myristoyl-CoA ⇌ CoA + 3-Oxopalmitoyl-CoA | cytosol | 2.3.1.155, 2.3.1.16 | RGI145_RS20140 and RGI145_RS00225 and RGI145_RS00965 | -
rxn03248_c0: Hexanoyl-CoA:acetyl-CoA C-acyltransferase | Acetyl-CoA + Hexanoyl-CoA ⇌ CoA + 3-Oxooctanoyl-CoA | cytosol | 2.3.1.16 | RGI145_RS20140 and RGI145_RS00965 and RGI145_RS00225 | -
rxn03246_c0: (S)-Hydroxyoctanoyl-CoA:NAD+ oxidoreductase | NAD + (S)-Hydroxyoctanoyl-CoA ⇌ NADH + H+ + 3-Oxooctanoyl-CoA | cytosol | 1.1.1.211, 1.1.1.35 | RGI145_RS00960 and RGI145_RS00845 and RGI145_RS00235 | -
rxn03245_c0: (S)-Hydroxydecanoyl-CoA hydro-lyase | (S)-Hydroxydecanoyl-CoA ⇌ H2O + (2E)-Decenoyl-CoA | cytosol | 4.2.1.17, 4.2.1.74 | RGI145_RS00270 and RGI145_RS12155 and RGI145_RS00560 and RGI145_RS20065 and RGI145_RS23895 and RGI145_RS01320 and RGI145_RS00235 | -
rxn02911_c0: (S)-3-Hydroxydodecanoyl-CoA hydro-lyase | (S)-3-Hydroxydodecanoyl-CoA ⇌ H2O + (2E)-Dodecenoyl-CoA | cytosol | 4.2.1.17, 4.2.1.74 | RGI145_RS00270 and RGI145_RS12155 and RGI145_RS00560 and RGI145_RS20065 and RGI145_RS23895 and RGI145_RS01320 and RGI145_RS00235 | -
rxn06777_c0: (S)-3-Hydroxytetradecanoyl-CoA:NAD+ oxidoreductase | NAD + (S)-3-Hydroxytetradecanoyl-CoA ⇌ NADH + H+ + 3-Oxotetradecanoyl-CoA | cytosol | 1.1.1.211, 1.1.1.35 | RGI145_RS00960 and RGI145_RS00845 and RGI145_RS00235 | -
rxn06510_c0: Lauroyl-CoA:acetyl-CoA C-acyltransferase | Acetyl-CoA + Lauroyl-CoA ⇌ CoA + 3-Oxotetradecanoyl-CoA | cytosol | 2.3.1.16 | RGI145_RS20140 and RGI145_RS00965 and RGI145_RS00225 | -
rxn03240_c0: (S)-3-Hydroxyhexadecanoyl-CoA hydro-lyase | (S)-3-Hydroxyhexadecanoyl-CoA ⇌ H2O + (2E)-Hexadecenoyl-CoA | cytosol | 4.2.1.17, 4.2.1.74 | RGI145_RS00270 and RGI145_RS12155 and RGI145_RS00560 and RGI145_RS20065 and RGI145_RS01320 and RGI145_RS23895 and RGI145_RS00235 | -
rxn03244_c0: (S)-Hydroxydecanoyl-CoA:NAD+ oxidoreductase | NAD + (S)-Hydroxydecanoyl-CoA ⇌ NADH + H+ + 3-Oxodecanoyl-CoA | cytosol | 1.1.1.211, 1.1.1.35 | RGI145_RS00960 and RGI145_RS00845 and RGI145_RS00235 | -
rxn02680_c0: Octanoyl-CoA:acetyl-CoA C-acyltransferase | Acetyl-CoA + Octanoyl-CoA ⇌ CoA + 3-Oxodecanoyl-CoA | cytosol | 2.3.1.16 | RGI145_RS20140 and RGI145_RS00965 and RGI145_RS00225 | -
rxn03247_c0: (S)-Hydroxyoctanoyl-CoA hydro-lyase | (S)-Hydroxyoctanoyl-CoA ⇌ H2O + (2E)-Octenoyl-CoA | cytosol | 4.2.1.17, 4.2.1.74 | RGI145_RS00270 and RGI145_RS12155 and RGI145_RS00560 and RGI145_RS20065 and RGI145_RS01320 and RGI145_RS23895 and RGI145_RS00235 | -
rxn03243_c0: Decanoyl-CoA:acetyl-CoA C-acyltransferase | Acetyl-CoA + Decanoyl-CoA ⇌ CoA + 3-Oxododecanoyl-CoA | cytosol | 2.3.1.16 | RGI145_RS20140 and RGI145_RS00225 and RGI145_RS00965 | -
rxn03242_c0: (S)-3-Hydroxydodecanoyl-CoA:NAD+ oxidoreductase | NAD + (S)-3-Hydroxydodecanoyl-CoA ⇌ NADH + H+ + 3-Oxododecanoyl-CoA | cytosol | 1.1.1.211, 1.1.1.35 | RGI145_RS00960 and RGI145_RS00845 and RGI145_RS00235 | -
rxn03249_c0: (S)-Hydroxyhexanoyl-CoA:NAD+ oxidoreductase | NAD + (S)-Hydroxyhexanoyl-CoA ⇌ NADH + H+ + 3-Oxohexanoyl-CoA | cytosol | 1.1.1.211, 1.1.1.35 | RGI145_RS00960 and RGI145_RS00845 and RGI145_RS00235 | -
rxn00874_c0: butanoyl-CoA:acetyl-CoA C-butanoyltransferase | Acetyl-CoA + Butyryl-CoA ⇌ CoA + 3-Oxohexanoyl-CoA | cytosol | 2.3.1.16, 2.3.1.9 | (RGI145_RS20140 and RGI145_RS00965 and RGI145_RS00225) or (RGI145_RS18675 and RGI145_RS19395 and RGI145_RS00225 and RGI145_RS00965) | -
rxn03241_c0: (S)-3-Hydroxytetradecanoyl-CoA hydro-lyase | (S)-3-Hydroxytetradecanoyl-CoA ⇌ H2O + (2E)-Tetradecenoyl-CoA | cytosol | 4.2.1.17, 4.2.1.74 | RGI145_RS00270 and RGI145_RS12155 and RGI145_RS00560 and RGI145_RS20065 and RGI145_RS23895 and RGI145_RS01320 and RGI145_RS00235 | -
rxn03250_c0: (S)-Hydroxyhexanoyl-CoA hydro-lyase | (S)-Hydroxyhexanoyl-CoA → H2O + (2E)-Hexenoyl-CoA | cytosol | 4.2.1.-, 4.2.1.17, 4.2.1.74 | - | -